De Novo Triacylglycerol Biosynthesis TG(22:2(13Z,16Z)/16:0/22:2(13Z,16Z)) (SMP0138080)

Organism: Mus musculus
Category: Metabolite Pathway / Metabolic

Summary:
A triglyceride (TG, triacylglycerol, TAG, or triacylglyceride) is an ester derived from glycerol and three fatty acids. Triglycerides are the main constituents of body fat in humans and other animals, as well as vegetable fat. They are also present in the blood to enable the bidirectional transference of adipose fat and blood glucose from the liver, and are a major component of human skin oils. (Wikipedia) De novo biosynthesis of triglycerides is also known as the phosphatidic acid pathway, and it is mainly associated with the liver and adipose tissue. All membrane-localized enzymes are coloured dark green in the image. First, dihydroxyacetone phosphate (or glycerone phosphate) from glycolysis is used by the cytosolic enzyme glycerol-3-phosphate dehydrogenase [NAD(+)] to synthesize sn-glycerol 3-phosphate. Second, the mitochondrial outer membrane enzyme glycerol-3-phosphate acyltransferase esterifies an acyl-group to the sn-1 position of sn-glycerol 3-phosphate to form 1-acyl-sn-glycerol 3-phosphate (lysophosphatidic acid or LPA). The next three steps are localized to the endoplasmic reticulum membrane. The enzyme 1-acyl-sn-glycerol-3-phosphate acyltransferase converts LPA into phosphatidic acid (1,2-diacyl-sn-glycerol 3-phosphate) by esterifying an acyl-group to the sn-2 position of the glycerol backbone. Next, magnesium-dependent phosphatidate phosphatase catalyzes the conversion of phosphatidic acid into diacylglycerol. Last, the enzyme diacylglycerol O-acyltransferase synthesizes triacylglycerol from diacylglycerol and a fatty acyl-CoA.

Proteins:
Glycerol-3-phosphate dehydrogenase [NAD(+)], cytoplasmic (Gpd1, P13707); Glycerol-3-phosphate dehydrogenase [NAD(+)], cytoplasmic (Gpd1, Q5DTS5); Glycerol-3-phosphate acyltransferase; 1-acyl-sn-glycerol-3-phosphate acyltransferase

Genes in the diagram:
Gpam, Agpat1, Lpin1, Dgat1

Metabolites:
Coenzyme A; DG(22:2(13Z,16Z)/16:0/0:0); Dihydroxyacetone phosphate; Docosadienoyl-CoA; Glycerol 3-phosphate; Hydrogen Ion; LysoPA(22:2(13Z,16Z)/0:0); NAD; NADH; PA(22:2(13Z,16Z)/16:0); Phosphate; TG(22:2(13Z,16Z)/16:0/22:2(13Z,16Z)); Water

Reactions among these elements:
1. PA(22:2(13Z,16Z)/16:0) + Water => DG(22:2(13Z,16Z)/16:0/0:0) + Phosphate; catalyst: Phosphatidate phosphatase
2. DG(22:2(13Z,16Z)/16:0/0:0) + Docosadienoyl-CoA => TG(22:2(13Z,16Z)/16:0/22:2(13Z,16Z)) + Coenzyme A; catalyst: Diacylglycerol O-acyltransferase
3. Dihydroxyacetone phosphate + NADH => Glycerol 3-phosphate + NAD; catalyst: Glycerol-3-phosphate dehydrogenase [NAD(+)], cytoplasmic (Gpd1)
4. Docosadienoyl-CoA + Glycerol 3-phosphate => Coenzyme A + LysoPA(22:2(13Z,16Z)/0:0); catalyst: Glycerol-3-phosphate acyltransferase (Gpam)

References:
PMID 3027100, PMID 3755721, PMID 3015943, PMID 1721057, PMID 16682971, PMID 16141072, PMID 9299423, PMID 14656967, PMID 15367102, PMID 11792863, PMID 11138012, PMID 9789033